RNA degradation - Bacillus anthracis A16R
KEGG pathway banr03018
Organism: Bacillus anthracis A16R (Prokaryotes > Bacteria > Bacilli > Bacillus)
Derived from the reference map by orthology, which does not show that the pathway is active here.
Class: Genetic Information Processing > Folding, sorting and degradation

Genes
A16R_54390: phosphopyruvate hydratase [K01689; EC 4.2.1.11]
A16R_39960: polyribonucleotide nucleotidyltransferase [K00962; EC 2.7.7.8]
A16R_54110: ribonuclease R [K12573; EC 3.1.13.1]
A16R_57880: RNA helicase [K05592; EC 5.6.2.7]
A16R_02650: DEAD/DEAH box helicase [K05592; EC 5.6.2.7]
A16R_25330: RNA helicase [K05592; EC 5.6.2.7]
A16R_59540: ATP-dependent DNA helicase RecQ [K03654; EC 5.6.2.4]
A16R_15660: recombinase RecQ [K03654; EC 5.6.2.4]
A16R_56530: transcription termination factor Rho [K03628]
A16R_39660: ribonuclease Y [K18682; EC 3.1.-.-]
A16R_42440: ribonuclease J [K12574; EC 3.1.-.-]
A16R_39870: Zn-dependent hydrolase [K12574; EC 3.1.-.-]
A16R_58870: ribonuclease J [K12574; EC 3.1.-.-]
A16R_49010: 6-phosphofructokinase [K00850; EC 2.7.1.11]
A16R_45930: molecular chaperone DnaK [K04043]
A16R_03000: chaperonin GroL [K04077; EC 5.6.1.7]
A16R_38900: RNA chaperone Hfq [K03666]
A16R_61525: RNA chaperone Hfq [K03666]
A16R_17150: RNA chaperone Hfq [K03666]
A16R_42620: RNA degradosome polyphosphate kinase [K00937; EC 2.7.4.1]
